LIHC (SysBioChalmers/EnzymeConstrained_humanModels): Keratan sulfate degradation
Organism: Homo sapiens
76 reactions and 20 genes.

1. HMR_7373, EC 3.2.1.51
   H2O + keratan sulfate I -> 6-deoxy-L-galactose + keratan sulfate I, degradation product 1  (extracellular)
   Genes: FUCA2 or FUCA1

2. HMR_7375, EC 3.2.1.51
   H2O + keratan sulfate I -> 6-deoxy-L-galactose + keratan sulfate I, degradation product 1  (lysosome)
   Genes: FUCA2 or FUCA1

3. HMR_7376, EC 3.5.1.26
   H2O + keratan sulfate I, degradation product 1 -> [protein]-L-asparagine + keratan sulfate I, degradation product 2  (lysosome)
   Genes: AGA

4. HMR_7377, EC 3.2.1.96
   H2O + keratan sulfate I, degradation product 2 -> keratan sulfate I, degradation product 3 + N-acetylglucosamine  (lysosome)
   Genes: ENGASE

5. HMR_7378, EC 3.1.6.4, 3.2.1.18, 3.2.1.23, 3.4.16.5
   H2O + keratan sulfate I, degradation product 3 -> keratan sulfate I, degradation product 4 + N-acetylneuraminate  (lysosome)
   Genes: (ENSG00000184494 or NEU1 or ENSG00000223957 or ENSG00000227129 or ENSG00000227315 or ENSG00000228691 or ENSG00000234343 or ENSG00000234846) and CTSA and GALNS and GLB1

6. HMR_7379, EC 3.1.6.4, 3.2.1.18, 3.2.1.23, 3.4.16.5
   H2O + keratan sulfate I, degradation product 4 -> H+ + keratan sulfate I, degradation product 5 + sulfate  (lysosome)
   Genes: (ENSG00000184494 or NEU1 or ENSG00000223957 or ENSG00000227129 or ENSG00000227315 or ENSG00000228691 or ENSG00000234343 or ENSG00000234846) and CTSA and GALNS and GLB1

7. HMR_7380, EC 3.1.6.4, 3.2.1.18, 3.2.1.23, 3.4.16.5
   2 H2O + keratan sulfate I, degradation product 5 -> 2 galactose + keratan sulfate I, degradation product 6  (lysosome)
   Genes: (ENSG00000184494 or NEU1 or ENSG00000223957 or ENSG00000227129 or ENSG00000227315 or ENSG00000228691 or ENSG00000234343 or ENSG00000234846) and CTSA and GALNS and GLB1

8. HMR_7381, EC 3.1.6.14
   H2O + keratan sulfate I, degradation product 6 -> H+ + keratan sulfate I, degradation product 7 + sulfate  (lysosome)
   Genes: GNS

9. HMR_7383, EC 3.2.1.52
   2 H2O + keratan sulfate I, degradation product 7 -> keratan sulfate I, degradation product 8 + 2 N-acetylglucosamine  (lysosome)
   Genes: HEXB or HEXD or HEXA

10. HMR_7384, EC 3.1.6.4, 3.2.1.18, 3.2.1.23, 3.4.16.5
   H2O + keratan sulfate I, degradation product 8 -> galactose + keratan sulfate I, degradation product 9  (lysosome)
   Genes: (ENSG00000184494 or NEU1 or ENSG00000223957 or ENSG00000227129 or ENSG00000227315 or ENSG00000228691 or ENSG00000234343 or ENSG00000234846) and CTSA and GALNS and GLB1

11. HMR_7385, EC 3.1.6.14
   H2O + keratan sulfate I, degradation product 9 -> H+ + keratan sulfate I, degradation product 10 + sulfate  (lysosome)
   Genes: GNS

12. HMR_7386, EC 3.2.1.52
   H2O + keratan sulfate I, degradation product 10 -> keratan sulfate I, degradation product 11 + N-acetylglucosamine  (lysosome)
   Genes: HEXB or HEXD or HEXA

13. HMR_7388, EC 3.1.6.4, 3.2.1.18, 3.2.1.23, 3.4.16.5
   H2O + keratan sulfate I, degradation product 11 -> galactose + keratan sulfate I, degradation product 12  (lysosome)
   Genes: (ENSG00000184494 or NEU1 or ENSG00000223957 or ENSG00000227129 or ENSG00000227315 or ENSG00000228691 or ENSG00000234343 or ENSG00000234846) and CTSA and GALNS and GLB1

14. HMR_7389, EC 3.1.6.14
   H2O + keratan sulfate I, degradation product 12 -> H+ + keratan sulfate I, degradation product 13 + sulfate  (lysosome)
   Genes: GNS

15. HMR_7390, EC 3.2.1.52
   H2O + keratan sulfate I, degradation product 13 -> keratan sulfate I, degradation product 14 + N-acetylglucosamine  (lysosome)
   Genes: HEXB or HEXD or HEXA

16. HMR_7392, EC 3.1.6.4, 3.2.1.18, 3.2.1.23, 3.4.16.5
   H2O + keratan sulfate I, degradation product 14 -> galactose + keratan sulfate I, degradation product 15  (lysosome)
   Genes: (ENSG00000184494 or NEU1 or ENSG00000223957 or ENSG00000227129 or ENSG00000227315 or ENSG00000228691 or ENSG00000234343 or ENSG00000234846) and CTSA and GALNS and GLB1

17. HMR_7393, EC 3.1.6.14
   H2O + keratan sulfate I, degradation product 15 -> H+ + keratan sulfate I, degradation product 16 + sulfate  (lysosome)
   Genes: GNS

18. HMR_7394, EC 3.2.1.52
   H2O + keratan sulfate I, degradation product 16 -> keratan sulfate I, degradation product 17 + N-acetylglucosamine  (lysosome)
   Genes: HEXB or HEXD or HEXA

19. HMR_7396, EC 3.1.6.4, 3.2.1.18, 3.2.1.23, 3.4.16.5
   H2O + keratan sulfate I, degradation product 17 -> galactose + keratan sulfate I, degradation product 18  (lysosome)
   Genes: (ENSG00000184494 or NEU1 or ENSG00000223957 or ENSG00000227129 or ENSG00000227315 or ENSG00000228691 or ENSG00000234343 or ENSG00000234846) and CTSA and GALNS and GLB1

20. HMR_7397, EC 3.1.6.14
   H2O + keratan sulfate I, degradation product 18 -> H+ + keratan sulfate I, degradation product 19 + sulfate  (lysosome)
   Genes: GNS

21. HMR_7399, EC 3.2.1.52
   H2O + keratan sulfate I, degradation product 19 -> keratan sulfate I, degradation product 20 + N-acetylglucosamine  (lysosome)
   Genes: HEXB or HEXD or HEXA

22. HMR_7400, EC 3.1.6.4, 3.2.1.18, 3.2.1.23, 3.4.16.5
   H2O + keratan sulfate I, degradation product 20 -> galactose + keratan sulfate I, degradation product 21  (lysosome)
   Genes: (ENSG00000184494 or NEU1 or ENSG00000223957 or ENSG00000227129 or ENSG00000227315 or ENSG00000228691 or ENSG00000234343 or ENSG00000234846) and CTSA and GALNS and GLB1

23. HMR_7401, EC 3.1.6.14
   H2O + keratan sulfate I, degradation product 21 -> H+ + keratan sulfate I, degradation product 22 + sulfate  (lysosome)
   Genes: GNS

24. HMR_7402, EC 3.2.1.52
   H2O + keratan sulfate I, degradation product 22 -> keratan sulfate I, degradation product 23 + N-acetylglucosamine  (lysosome)
   Genes: HEXB or HEXD or HEXA

25. HMR_7404, EC 3.1.6.4, 3.2.1.18, 3.2.1.23, 3.4.16.5
   H2O + keratan sulfate I, degradation product 23 -> galactose + keratan sulfate I, degradation product 24  (lysosome)
   Genes: (ENSG00000184494 or NEU1 or ENSG00000223957 or ENSG00000227129 or ENSG00000227315 or ENSG00000228691 or ENSG00000234343 or ENSG00000234846) and CTSA and GALNS and GLB1

26. HMR_7405, EC 3.1.6.14
   H2O + keratan sulfate I, degradation product 24 -> H+ + keratan sulfate I, degradation product 25 + sulfate  (lysosome)
   Genes: GNS

27. HMR_7406, EC 3.2.1.52
   H2O + keratan sulfate I, degradation product 25 -> keratan sulfate I, degradation product 26 + N-acetylglucosamine  (lysosome)
   Genes: HEXB or HEXD or HEXA

28. HMR_7408, EC 3.1.6.4, 3.2.1.18, 3.2.1.23, 3.4.16.5
   H2O + keratan sulfate I, degradation product 26 -> galactose + keratan sulfate I, degradation product 27  (lysosome)
   Genes: (ENSG00000184494 or NEU1 or ENSG00000223957 or ENSG00000227129 or ENSG00000227315 or ENSG00000228691 or ENSG00000234343 or ENSG00000234846) and CTSA and GALNS and GLB1

29. HMR_7409, EC 3.1.6.14
   H2O + keratan sulfate I, degradation product 27 -> H+ + keratan sulfate I, degradation product 28 + sulfate  (lysosome)
   Genes: GNS

30. HMR_7410, EC 3.2.1.52
   H2O + keratan sulfate I, degradation product 28 -> keratan sulfate I, degradation product 29 + N-acetylglucosamine  (lysosome)
   Genes: HEXB or HEXD or HEXA

31. HMR_7412, EC 3.1.6.4, 3.2.1.18, 3.2.1.23, 3.4.16.5
   H2O + keratan sulfate I, degradation product 29 -> galactose + keratan sulfate I, degradation product 30  (lysosome)
   Genes: (ENSG00000184494 or NEU1 or ENSG00000223957 or ENSG00000227129 or ENSG00000227315 or ENSG00000228691 or ENSG00000234343 or ENSG00000234846) and CTSA and GALNS and GLB1

32. HMR_7413, EC 3.1.6.14
   H2O + keratan sulfate I, degradation product 30 -> H+ + keratan sulfate I, degradation product 31 + sulfate  (lysosome)
   Genes: GNS

33. HMR_7414, EC 3.2.1.52
   H2O + keratan sulfate I, degradation product 31 -> keratan sulfate I, degradation product 32 + N-acetylglucosamine  (lysosome)
   Genes: HEXB or HEXD or HEXA

34. HMR_7416, EC 3.1.6.4, 3.2.1.18, 3.2.1.23, 3.4.16.5
   H2O + keratan sulfate I, degradation product 32 -> galactose + keratan sulfate I, degradation product 33  (lysosome)
   Genes: (ENSG00000184494 or NEU1 or ENSG00000223957 or ENSG00000227129 or ENSG00000227315 or ENSG00000228691 or ENSG00000234343 or ENSG00000234846) and CTSA and GALNS and GLB1

35. HMR_7417, EC 3.1.6.14
   H2O + keratan sulfate I, degradation product 33 -> H+ + keratan sulfate I, degradation product 34 + sulfate  (lysosome)
   Genes: GNS

36. HMR_7419, EC 3.2.1.52
   H2O + keratan sulfate I, degradation product 34 -> keratan sulfate I, degradation product 35 + N-acetylglucosamine  (lysosome)
   Genes: HEXB or HEXD or HEXA

37. HMR_7420, EC 3.1.6.4, 3.2.1.18, 3.2.1.23, 3.4.16.5
   H2O + keratan sulfate I, degradation product 35 -> galactose + keratan sulfate I, degradation product 36  (lysosome)
   Genes: (ENSG00000184494 or NEU1 or ENSG00000223957 or ENSG00000227129 or ENSG00000227315 or ENSG00000228691 or ENSG00000234343 or ENSG00000234846) and CTSA and GALNS and GLB1

38. HMR_7421, EC 3.1.6.14
   H2O + keratan sulfate I, degradation product 36 -> H+ + keratan sulfate I, degradation product 37 + sulfate  (lysosome)
   Genes: GNS

39. HMR_7422, EC 3.2.1.52
   H2O + keratan sulfate I, degradation product 37 -> keratan sulfate I, degradation product 38 + N-acetylglucosamine  (lysosome)
   Genes: HEXB or HEXD or HEXA

40. HMR_7424, EC 3.1.6.4, 3.2.1.18, 3.2.1.23, 3.4.16.5
   H2O + keratan sulfate I, degradation product 38 -> galactose + keratan sulfate I, degradation product 39  (lysosome)
   Genes: (ENSG00000184494 or NEU1 or ENSG00000223957 or ENSG00000227129 or ENSG00000227315 or ENSG00000228691 or ENSG00000234343 or ENSG00000234846) and CTSA and GALNS and GLB1

41. HMR_7425, EC 3.2.1.52
   H2O + keratan sulfate I, degradation product 39 -> keratan sulfate I, degradation product 40 + N-acetylglucosamine  (lysosome)
   Genes: HEXB or HEXD or HEXA

42. HMR_7426, EC 3.1.6.4, 3.2.1.18, 3.2.1.23, 3.4.16.5
   H2O + keratan sulfate I, degradation product 40 -> galactose + keratan sulfate I, degradation product 41  (lysosome)
   Genes: (ENSG00000184494 or NEU1 or ENSG00000223957 or ENSG00000227129 or ENSG00000227315 or ENSG00000228691 or ENSG00000234343 or ENSG00000234846) and CTSA and GALNS and GLB1

43. HMR_7427, EC 3.2.1.52
   H2O + keratan sulfate I, degradation product 41 -> (alpha-D-mannosyl)2-beta-D-mannosyl-N-acetylglucosamine + N-acetylglucosamine  (lysosome)
   Genes: HEXB or HEXD or HEXA

44. HMR_7423, EC 3.2.1.52
   2 H2O + keratan sulfate I, degradation product 36 -> H+ + keratan sulfate I, degradation product 38 + N-acetylglucosamine + sulfate  (lysosome)
   Genes: HEXB or HEXD or HEXA

45. HMR_7418, EC 3.2.1.52
   2 H2O + keratan sulfate I, degradation product 33 -> H+ + keratan sulfate I, degradation product 35 + N-acetylglucosamine + sulfate  (lysosome)
   Genes: HEXB or HEXD or HEXA

46. HMR_7415, EC 3.2.1.52
   2 H2O + keratan sulfate I, degradation product 30 -> H+ + keratan sulfate I, degradation product 32 + N-acetylglucosamine + sulfate  (lysosome)
   Genes: HEXB or HEXD or HEXA

47. HMR_7411, EC 3.2.1.52
   2 H2O + keratan sulfate I, degradation product 27 -> H+ + keratan sulfate I, degradation product 29 + N-acetylglucosamine + sulfate  (lysosome)
   Genes: HEXB or HEXD or HEXA

48. HMR_7407, EC 3.2.1.52
   2 H2O + keratan sulfate I, degradation product 24 -> H+ + keratan sulfate I, degradation product 26 + N-acetylglucosamine + sulfate  (lysosome)
   Genes: HEXB or HEXD or HEXA

49. HMR_7403, EC 3.2.1.52
   2 H2O + keratan sulfate I, degradation product 21 -> H+ + keratan sulfate I, degradation product 23 + N-acetylglucosamine + sulfate  (lysosome)
   Genes: HEXB or HEXD or HEXA

50. HMR_7398, EC 3.2.1.52
   2 H2O + keratan sulfate I, degradation product 18 -> H+ + keratan sulfate I, degradation product 20 + N-acetylglucosamine + sulfate  (lysosome)
   Genes: HEXB or HEXD or HEXA

51. HMR_7395, EC 3.2.1.52
   2 H2O + keratan sulfate I, degradation product 15 -> H+ + keratan sulfate I, degradation product 17 + N-acetylglucosamine + sulfate  (lysosome)
   Genes: HEXB or HEXD or HEXA

52. HMR_7391, EC 3.2.1.52
   2 H2O + keratan sulfate I, degradation product 12 -> H+ + keratan sulfate I, degradation product 14 + N-acetylglucosamine + sulfate  (lysosome)
   Genes: HEXB or HEXD or HEXA

53. HMR_7387, EC 3.2.1.52
   2 H2O + keratan sulfate I, degradation product 9 -> H+ + keratan sulfate I, degradation product 11 + N-acetylglucosamine + sulfate  (lysosome)
   Genes: HEXB or HEXD or HEXA

54. HMR_7382, EC 3.2.1.52
   3 H2O + keratan sulfate I, degradation product 6 -> H+ + keratan sulfate I, degradation product 8 + 2 N-acetylglucosamine + sulfate  (lysosome)
   Genes: HEXB or HEXD or HEXA

55. HMR_7455, EC 3.1.6.4, 3.2.1.18, 3.2.1.23, 3.4.16.5
   H2O + keratan sulfate II (core 2-linked) -> keratan sulfate II (core 2-linked), degradation product 1 + N-acetylneuraminate  (lysosome)
   Genes: (ENSG00000184494 or NEU1 or ENSG00000223957 or ENSG00000227129 or ENSG00000227315 or ENSG00000228691 or ENSG00000234343 or ENSG00000234846) and CTSA and GALNS and GLB1

56. HMR_7456, EC 3.1.6.4, 3.2.1.18, 3.2.1.23, 3.4.16.5
   H2O + keratan sulfate II (core 2-linked), degradation product 1 -> H+ + keratan sulfate II (core 2-linked), degradation product 2 + sulfate  (lysosome)
   Genes: (ENSG00000184494 or NEU1 or ENSG00000223957 or ENSG00000227129 or ENSG00000227315 or ENSG00000228691 or ENSG00000234343 or ENSG00000234846) and CTSA and GALNS and GLB1

57. HMR_7457, EC 3.1.6.4, 3.2.1.18, 3.2.1.23, 3.4.16.5
   2 H2O + keratan sulfate II (core 2-linked), degradation product 2 -> 2 galactose + keratan sulfate II (core 2-linked), degradation product 3  (lysosome)
   Genes: (ENSG00000184494 or NEU1 or ENSG00000223957 or ENSG00000227129 or ENSG00000227315 or ENSG00000228691 or ENSG00000234343 or ENSG00000234846) and CTSA and GALNS and GLB1

58. HMR_7458, EC 3.1.6.14
   H2O + keratan sulfate II (core 2-linked), degradation product 3 -> H+ + keratan sulfate II (core 2-linked), degradation product 4 + sulfate  (lysosome)
   Genes: GNS

59. HMR_7460, EC 3.2.1.52
   H2O + keratan sulfate II (core 2-linked), degradation product 4 -> keratan sulfate II (core 2-linked), degradation product 5 + N-acetylglucosamine  (lysosome)
   Genes: HEXB or HEXD or HEXA

60. HMR_7461, EC 3.1.6.4, 3.2.1.18, 3.2.1.23, 3.4.16.5
   H2O + keratan sulfate II (core 2-linked), degradation product 5 -> galactose + keratan sulfate II (core 2-linked), degradation product 6  (lysosome)
   Genes: (ENSG00000184494 or NEU1 or ENSG00000223957 or ENSG00000227129 or ENSG00000227315 or ENSG00000228691 or ENSG00000234343 or ENSG00000234846) and CTSA and GALNS and GLB1

61. HMR_7462, EC 3.2.1.52
   2 H2O + keratan sulfate II (core 2-linked), degradation product 6 -> H+ + keratan sulfate II (core 2-linked), degradation product 8 + N-acetylglucosamine + sulfate  (lysosome)
   Genes: HEXB or HEXD or HEXA

62. HMR_7465, EC 3.1.6.4, 3.2.1.18, 3.2.1.23, 3.4.16.5
   H2O + keratan sulfate II (core 2-linked), degradation product 8 -> galactose + keratan sulfate II (core 2-linked), degradation product 9  (lysosome)
   Genes: (ENSG00000184494 or NEU1 or ENSG00000223957 or ENSG00000227129 or ENSG00000227315 or ENSG00000228691 or ENSG00000234343 or ENSG00000234846) and CTSA and GALNS and GLB1

63. HMR_7466, EC 3.2.1.52
   H2O + keratan sulfate II (core 2-linked), degradation product 9 -> F1alpha + N-acetylglucosamine  (lysosome)
   Genes: HEXB or HEXD or HEXA

64. HMR_7467, EC 3.1.6.4, 3.2.1.18, 3.2.1.23, 3.4.16.5
   F1alpha + H2O -> core 6 + galactose  (lysosome)
   Genes: (ENSG00000184494 or NEU1 or ENSG00000223957 or ENSG00000227129 or ENSG00000227315 or ENSG00000228691 or ENSG00000234343 or ENSG00000234846) and CTSA and GALNS and GLB1

65. HMR_7468
   core 6 + H2O -> N-acetylglucosamine + Tn-antigen  (lysosome)

66. Alpha-N-Acetylgalactosaminidase (HMR_7469), EC 3.2.1.49
   H+ + Tn-antigen + UDP -> [protein]-L-serine + UDP-N-acetyl-D-galactosamine  (lysosome)
   Genes: NAGA

67. N-Acetylgalactosaminidase, Alpha- (NAGA2ly), EC 3.2.1.49
   H+ + Tn-antigen + UDP -> UDP-N-acetyl-D-galactosamine + Protein-Linked Serine Or Threonine Residue (O-Glycosylation Site)  (lysosome)
   Genes: NAGA
   Evidence: PMID 2174888, 2551294

68. HMR_7463, EC 3.1.6.14
   H2O + keratan sulfate II (core 2-linked), degradation product 6 -> H+ + keratan sulfate II (core 2-linked), degradation product 7 + sulfate  (lysosome)
   Genes: GNS

69. HMR_7464, EC 3.2.1.52
   H2O + keratan sulfate II (core 2-linked), degradation product 7 -> keratan sulfate II (core 2-linked), degradation product 8 + N-acetylglucosamine  (lysosome)
   Genes: HEXB or HEXD or HEXA

70. HMR_7459, EC 3.2.1.52
   2 H2O + keratan sulfate II (core 2-linked), degradation product 3 -> H+ + keratan sulfate II (core 2-linked), degradation product 5 + N-acetylglucosamine + sulfate  (lysosome)
   Genes: HEXB or HEXD or HEXA

71. HMR_7484, EC 3.1.6.4, 3.2.1.18, 3.2.1.23, 3.4.16.5
   H2O + keratan sulfate II (core 4-linked) -> keratan sulfate II (core 4-linked), degradation product 1 + N-acetylneuraminate  (lysosome)
   Genes: (ENSG00000184494 or NEU1 or ENSG00000223957 or ENSG00000227129 or ENSG00000227315 or ENSG00000228691 or ENSG00000234343 or ENSG00000234846) and CTSA and GALNS and GLB1

72. HMR_7485, EC 3.1.6.4, 3.2.1.18, 3.2.1.23, 3.4.16.5
   H2O + keratan sulfate II (core 4-linked), degradation product 1 -> H+ + keratan sulfate II (core 4-linked), degradation product 2 + sulfate  (lysosome)
   Genes: (ENSG00000184494 or NEU1 or ENSG00000223957 or ENSG00000227129 or ENSG00000227315 or ENSG00000228691 or ENSG00000234343 or ENSG00000234846) and CTSA and GALNS and GLB1

73. HMR_7486, EC 3.1.6.4, 3.2.1.18, 3.2.1.23, 3.4.16.5
   2 H2O + keratan sulfate II (core 4-linked), degradation product 2 -> 2 galactose + keratan sulfate II (core 4-linked), degradation product 3  (lysosome)
   Genes: (ENSG00000184494 or NEU1 or ENSG00000223957 or ENSG00000227129 or ENSG00000227315 or ENSG00000228691 or ENSG00000234343 or ENSG00000234846) and CTSA and GALNS and GLB1

74. HMR_7487, EC 3.1.6.14
   H2O + keratan sulfate II (core 4-linked), degradation product 3 -> H+ + keratan sulfate II (core 4-linked), degradation product 4 + sulfate  (lysosome)
   Genes: GNS

75. HMR_7489, EC 3.2.1.52
   2 H2O + keratan sulfate II (core 4-linked), degradation product 4 -> keratan sulfate II (core 2-linked), degradation product 5 + 2 N-acetylglucosamine  (lysosome)
   Genes: HEXB or HEXD or HEXA

76. HMR_7488, EC 3.2.1.52
   3 H2O + keratan sulfate II (core 4-linked), degradation product 3 -> H+ + keratan sulfate II (core 2-linked), degradation product 5 + 2 N-acetylglucosamine + sulfate  (lysosome)
   Genes: HEXB or HEXD or HEXA